Valine, leucine, and isoleucine metabolism in an organism or community that the file does not name
Subsystem of SRR9219925.asm1 (Gibbons-Lab/2021_microbiome_course_data), a genome-scale metabolic model of an organism or community that the file does not name. It holds 20 reactions and 18 genes.
The model file names no subsystems; reactions are grouped by the subsystem or pathway that their identifiers have in BiGG, VMH, KEGG or MetaCyc, so a group may be only a fragment of its pathway.

1. 3-hydroxyisobutyryl-CoA hydrolase (3HBCOAHL), EC 3.1.2.4
   (S)-3-Hydroxyisobutyryl-CoA + H2O → 3-Hydroxy-2-methylpropanoate + Coenzyme A + H+  (cytosol)

2. Acetolactate synthase (ACLS), EC 2.2.1.6
   H+ + 2 Pyruvate → (S)-2-Acetolactate + CO2  (cytosol)
   Genes: k141_537_2 or k141_553_14 or k141_686_56 or k141_74_42 or (k141_537_2 and k141_553_14) or (k141_537_2 and k141_74_42)

3. Ketol-acid reductoisomerase (2,3-dihydroxy-3-methylbutanoate) (KARA1), EC 1.1.1.383, 1.1.1.86
   (R)-2,3-Dihydroxy-3-methylbutanoate + Nicotinamide adenine dinucleotide phosphate ⇌ (S)-2-Acetolactate + H+ + Nicotinamide adenine dinucleotide phosphate - reduced  (cytosol)
   Genes: k141_537_1

4. Acyl CoA dehydrogenase  isobutyryl CoA (ACOADH2), EC 1.3.99.2
   2 Isobutyryl-CoA + O2 → 2 2-Methylprop-2-enoyl-CoA + 2 H2O  (cytosol)

5. Dihydroxy-acid dehydratase (2,3-dihydroxy-3-methylbutanoate) (DHAD1), EC 4.2.1.9
   (R)-2,3-Dihydroxy-3-methylbutanoate → 3-Methyl-2-oxobutanoate + H2O  (cytosol)
   Genes: k141_553_13

6. 2-isopropylmalate synthase (IPPS), EC 2.3.3.13
   3-Methyl-2-oxobutanoate + Acetyl-CoA + H2O → 3-Carboxy-3-hydroxy-4-methylpentanoate + Coenzyme A + H+  (cytosol)
   Genes: k141_77_7

7. 2-isopropylmalate hydratase (IPPMIb), EC 4.2.1.33
   2-Isopropylmaleate + H2O ⇌ 3-Carboxy-3-hydroxy-4-methylpentanoate  (cytosol)
   Genes: k141_541_16 or k141_541_18 or k141_541_19 or (k141_541_16 and k141_541_17) or (k141_541_16 and k141_541_19) or (k141_541_17 and k141_541_18) or (k141_541_18 and k141_541_19)

8. Valine transaminase (VALTA), EC 2.6.1.42, 2.6.1.6
   2-Oxoglutarate + L-Valine ⇌ 3-Methyl-2-oxobutanoate + L-Glutamate  (cytosol)
   Genes: k141_716_45

9. Isoleucine transaminase (ILETA), EC 2.6.1.42
   2-Oxoglutarate + L-Isoleucine ⇌ (S)-3-Methyl-2-oxopentanoate + L-Glutamate  (cytosol)
   Genes: k141_716_45

10. Leucine transaminase (LEUTA), EC 2.6.1.42, 2.6.1.6, 2.6.1.67
   2-Oxoglutarate + L-Leucine ⇌ 4-Methyl-2-oxopentanoate + L-Glutamate  (cytosol)
   Genes: k141_716_45

11. IBHH
   2 methylbutyraldehyde + Nicotinamide adenine dinucleotide - reduced ⇌ H+ + Isobutanol + Nicotinamide adenine dinucleotide  (cytosol)
   Genes: k141_227_104 or k141_508_18

12. 3-isopropylmalate dehydrogenase (IPMD), EC 1.1.1.85
   3-Carboxy-2-hydroxy-4-methylpentanoate + Nicotinamide adenine dinucleotide → 3-Carboxy-4-methyl-2-oxopentanoate + H+ + Nicotinamide adenine dinucleotide - reduced  (cytosol)
   Genes: k141_553_12

13. 2-Oxo-4-methyl-3-carboxypentanoate decarboxylation (OMCDC), EC 1.1.1.85
   3-Carboxy-4-methyl-2-oxopentanoate + H+ → 4-Methyl-2-oxopentanoate + CO2  (cytosol)
   Genes: k141_553_12 (can also be spontaneous)

14. 3-isopropylmalate dehydratase (IPPMIa), EC 4.2.1.33
   3-Carboxy-2-hydroxy-4-methylpentanoate ⇌ 2-Isopropylmaleate + H2O  (cytosol)
   Genes: k141_541_16 or k141_541_18 or k141_541_19 or (k141_541_16 and k141_541_17) or (k141_541_16 and k141_541_19) or (k141_541_17 and k141_541_18) or (k141_541_18 and k141_541_19)

15. Methylmalonate semialdehyde dehydrogenase (MMSAD1), EC 1.2.1.27
   2-Methyl-3-oxopropanoate + Coenzyme A + Nicotinamide adenine dinucleotide → CO2 + Nicotinamide adenine dinucleotide - reduced + Propanoyl-CoA  (cytosol)
   Genes: k141_729_12

16. L-threonine deaminase (THRD_L), EC 4.3.1.19
   L-Threonine → 2-Oxobutanoate + Ammonium  (cytosol)
   Genes: k141_537_2 or k141_690_8 or k141_74_33 or k141_74_42

17. 2-aceto-2-hydroxybutanoate synthase (ACHBS), EC 2.2.1.6
   2-Oxobutanoate + H+ + Pyruvate → (S)-2-Aceto-2-hydroxybutanoate + CO2  (cytosol)
   Genes: k141_537_2 or k141_553_14 or k141_686_56 or (k141_537_2 and k141_553_14) or (k141_537_2 and k141_74_42)

18. Ketol-acid reductoisomerase (2-Acetolactate) (KARA2), EC 1.1.1.86
   (S)-2-Aceto-2-hydroxybutanoate + H+ + Nicotinamide adenine dinucleotide phosphate - reduced ⇌ (R)-2,3-Dihydroxy-3-methylpentanoate + Nicotinamide adenine dinucleotide phosphate  (cytosol)
   Genes: k141_537_1

19. Dihydroxy-acid dehydratase (2,3-dihydroxy-3-methylpentanoate) (DHAD2), EC 4.2.1.9
   (R)-2,3-Dihydroxy-3-methylpentanoate → (S)-3-Methyl-2-oxopentanoate + H2O  (cytosol)
   Genes: k141_553_13

20. Isoleucine biosynthesi step i (ilvg)
   2-Oxobutanoate + Hydroxy ethyl Thiamin diphosphate → (S)-2-Aceto-2-hydroxybutanoate + Thiamine diphosphate  (cytosol)
   Genes: k141_553_14 or (k141_537_2 and k141_74_42)

Genes: k141_537_2, k141_553_14, k141_686_56, k141_74_42, k141_553_13, k141_227_104, k141_508_18, k141_716_45, k141_553_12, k141_541_16, k141_541_18, k141_541_19, k141_541_17, k141_77_7, k141_537_1, k141_729_12, k141_690_8, k141_74_33